One subsystem of AGORA2 Escherichia coli 2780750, a genome-scale metabolic model of Escherichia coli 2780750, version 2.01: 8 reactions and 13 genes.

reaction | equation | compartment | EC | gene rule | PMID
2-Dehydro-3-deoxy-L-arabinonate hydro-lyase | 2-Dehydro-3-deoxy-L-pentonate -> 2,5-Dioxopentanoate + H2O | cytosol | 4.2.1.43 | WP_001724802.1 or EC2780750_RS11440 | -
L-ascorbate 6-phosphate lactonase | L-ascorbate-6-phosphate + H2O -> 3-keto-L-gulonate-6-phosphate + H+ | cytosol | 3.1.1.- | EC2780750_RS23070 | -
galactarate dehydratase | D-Galactarate -> 5-Dehydro-4-deoxy-D-glucarate + H2O | cytosol | 4.2.1.42 | EC2780750_RS17355 or (EC2780750_RS11380 or WP_001226604.1 or WP_001567705.1 or EC2780750_RS20790 or EC2780750_RS11325) | -
5-dehydro-4-deoxyglucarate aldolase | 5-Dehydro-4-deoxy-D-glucarate -> 2-Hydroxy-3-oxopropanoate + Pyruvate | cytosol | 4.1.2.20 | EC2780750_RS17345 | -
2-dehydro-3-deoxyglucarate aldolase (EC 4.1.2.20) | 2-Hydroxy-3-oxopropanoate + Pyruvate <-> 2-Dehydro-3-deoxy-D-glucarate | cytosol | 4.1.2.20 | EC2780750_RS17345 | -
glucarate dehydratase | D-glucarate(2-) -> 5-Dehydro-4-deoxy-D-glucarate + H2O | cytosol | 4.2.1.40 | EC2780750_RS15035 or WP_001724915.1 | -
D-glucarate hydro-lyase | D-glucarate(2-) -> 2-Dehydro-3-deoxy-D-glucarate + H2O | cytosol | 4.2.1.40 | WP_001724915.1 or EC2780750_RS15035 | -
L-Gulono-1,4-lactone lactonohydrolase | L-gulono-1,4-lactone + H2O <-> L-gulonate + H+ | cytosol | - | WP_000635545.1 | -

Genes: WP_001724802.1, EC2780750_RS11440, EC2780750_RS17345, EC2780750_RS23070, EC2780750_RS17355, EC2780750_RS11380, WP_001226604.1, WP_001567705.1, EC2780750_RS20790, EC2780750_RS11325, EC2780750_RS15035, WP_001724915.1, WP_000635545.1

Subsystem: Ascorbate and aldarate metabolism